One subsystem of AGORA2 Bacillus atrophaeus DJHJ8, a genome-scale metabolic model of Bacillus atrophaeus DJHJ8, version 2.01: 4 reactions and 10 genes.

- 3 Water + Hydrogen sulfide + 3 Nicotinamide adenine dinucleotide phosphate ⇌ 5 proton + 3 Nicotinamide adenine dinucleotide phosphate - reduced + Sulfite in the cytosol. sulfite reductase (NADPH2) (EC 1.8.2.2), encoded by Bacillus_atrophaeus_DJHJ8__.RAST.CDS.1863 and Bacillus_atrophaeus_DJHJ8__.RAST.CDS.1864.
- Reduced FMN + O2 + Taurine → Aminoacetaldehyde + FMN + Water + proton + Sulfite in the cytosol. FMN-dependent monooxygenase taurine, encoded by Bacillus_atrophaeus_DJHJ8__.RAST.CDS.319.
- Water + Phosphoadenosine phosphosulfate + Reduced thioredoxin → AMP + 2 proton + hydrogenphosphate + Sulfite + Oxidized thioredoxin in the cytosol. AMP,sulfite:thioredoxin-disulfide oxidoreductase(adenosine-5-phosphosulfate-forming) (EC 1.8.4.10), encoded by (Bacillus_atrophaeus_DJHJ8__.RAST.CDS.543 or Bacillus_atrophaeus_DJHJ8__.RAST.CDS.1116) and (Bacillus_atrophaeus_DJHJ8__.RAST.CDS.1116 or Bacillus_atrophaeus_DJHJ8__.RAST.CDS.543).
- proton + Nicotinamide adenine dinucleotide phosphate - reduced + Oxidized thioredoxin → Nicotinamide adenine dinucleotide phosphate + Reduced thioredoxin in the cytosol. Thioredoxin Reductase (NADPH) (EC 1.6.4.5, 1.8.1.9), encoded by Bacillus_atrophaeus_DJHJ8__.RAST.CDS.3570 or Bacillus_atrophaeus_DJHJ8__.RAST.CDS.2952 or Bacillus_atrophaeus_DJHJ8__.RAST.CDS.1365 or Bacillus_atrophaeus_DJHJ8__.RAST.CDS.1707 or Bacillus_atrophaeus_DJHJ8__.RAST.CDS.1994.

Genes: Bacillus_atrophaeus_DJHJ8__.RAST.CDS.543, Bacillus_atrophaeus_DJHJ8__.RAST.CDS.1116, Bacillus_atrophaeus_DJHJ8__.RAST.CDS.1863, Bacillus_atrophaeus_DJHJ8__.RAST.CDS.1864, Bacillus_atrophaeus_DJHJ8__.RAST.CDS.319, Bacillus_atrophaeus_DJHJ8__.RAST.CDS.3570, Bacillus_atrophaeus_DJHJ8__.RAST.CDS.2952, Bacillus_atrophaeus_DJHJ8__.RAST.CDS.1365, Bacillus_atrophaeus_DJHJ8__.RAST.CDS.1707, Bacillus_atrophaeus_DJHJ8__.RAST.CDS.1994

Subsystem: Sulfur metabolism